biomass reaction in Arabidopsis thaliana
Subsystem of ArabidopsisCoreModel_any_kinetic (ankueken/network_reduction_by_balanced_complexes), a genome-scale metabolic model of Arabidopsis thaliana. It holds 8 reactions.

1. Amino acid composition
   -> Glutamine + Aspartate + Glutamate + Asparagine + Serine + Cysteine + Threonine + Glycine + Methionine + Proline + Alanine + Arginine + Lysine + Histidine + Isoleucine + Leucine + Phenylalanine + Tryptophan + Tyrosine + Valine  (cytosol)
   Genes: unknown gene

2. Amino acid composition
   Glutamine + Aspartate + Glutamate + Asparagine + Serine + Cysteine + Threonine + Glycine + Methionine + Proline + Alanine + Arginine + Lysine + Histidine + Isoleucine + Leucine + Phenylalanine + Tryptophan + Tyrosine + Valine ->  (cytosol)
   Genes: unknown gene

3. Carbon limiting biomass
   227.347 Starch, X+2 glucose units [chloroplast] + 2.27742 Maltose [cytosol] + 33.8494 Glucose [cytosol] + 0.58559 ATP [cytosol] + 0.61307 Uridine triphosphate [cytosol] + 45.3982 Sucrose [cytosol] + 14.7742 Fructose [cytosol] + 1.15818 Trehalose [cytosol] + 363.883 Cellulose, 2 repeat units [cytosol] + 1.30199 Succinate [mitochondria] + 77.5839 Fumarate [mitochondria] + 38.112 Malate [mitochondria] + 0.31189 Shikimate [chloroplast] + 779.97 Malonyl-acyl-carrier-protein [chloroplast] + 14.6073 Ornithine [chloroplast] + 45.7267 Glutamine [cytosol] + 90.6841 Aspartate [cytosol] + 103.376 Glutamate [cytosol] + 61.8204 Asparagine [cytosol] + 132.782 Serine [cytosol] + 27.9121 Cysteine [cytosol] + 0.15305 GABA, 4-Aminobutyrate [cytosol] + 125.429 Threonine [cytosol] + 245.77 Glycine [cytosol] + 30.3798 Methionine [cytosol] + 5.53164 Urea [mitochondria] + 96.8832 Proline [cytosol] + 0.49638 Cytidine triphosphate [cytosol] + 0.40478 Guanosine triphosphate [cytosol] + 0.68091 2-Deoxyadenosine 5-triphosphate [cytosol] + 0.40366 2-Deoxycytidine 5-triphosphate [cytosol] + 0.37141 2-Deoxyguanosine 5-triphosphate [cytosol] + 0.69281 2-Deoxythymidine 5-triphosphate [cytosol] + 207.461 Alanine [cytosol] + 64.1977 Arginine [cytosol] + 92.8976 Lysine [cytosol] + 29.8197 Histidine [cytosol] + 80.5717 Isoleucine [cytosol] + 142.422 Leucine [cytosol] + 59.6508 Phenylalanine [cytosol] + 15.0859 Tryptophan [cytosol] + 42.3346 Tyrosine [cytosol] + 131.213 Valine [cytosol] -> 2673.89 H+, proton [chloroplast] + 779.97 Acyl-carrier protein [chloroplast]
   Genes: unknown gene

4. Carbon limiting biomass
   2673.89 H+, proton [chloroplast] + 779.97 Acyl-carrier protein [chloroplast] -> 227.347 Starch, X+2 glucose units [chloroplast] + 2.27742 Maltose [cytosol] + 33.8494 Glucose [cytosol] + 0.58559 ATP [cytosol] + 0.61307 Uridine triphosphate [cytosol] + 45.3982 Sucrose [cytosol] + 14.7742 Fructose [cytosol] + 1.15818 Trehalose [cytosol] + 363.883 Cellulose, 2 repeat units [cytosol] + 1.30199 Succinate [mitochondria] + 77.5839 Fumarate [mitochondria] + 38.112 Malate [mitochondria] + 0.31189 Shikimate [chloroplast] + 779.97 Malonyl-acyl-carrier-protein [chloroplast] + 14.6073 Ornithine [chloroplast] + 45.7267 Glutamine [cytosol] + 90.6841 Aspartate [cytosol] + 103.376 Glutamate [cytosol] + 61.8204 Asparagine [cytosol] + 132.782 Serine [cytosol] + 27.9121 Cysteine [cytosol] + 0.15305 GABA, 4-Aminobutyrate [cytosol] + 125.429 Threonine [cytosol] + 245.77 Glycine [cytosol] + 30.3798 Methionine [cytosol] + 5.53164 Urea [mitochondria] + 96.8832 Proline [cytosol] + 0.49638 Cytidine triphosphate [cytosol] + 0.40478 Guanosine triphosphate [cytosol] + 0.68091 2-Deoxyadenosine 5-triphosphate [cytosol] + 0.40366 2-Deoxycytidine 5-triphosphate [cytosol] + 0.37141 2-Deoxyguanosine 5-triphosphate [cytosol] + 0.69281 2-Deoxythymidine 5-triphosphate [cytosol] + 207.461 Alanine [cytosol] + 64.1977 Arginine [cytosol] + 92.8976 Lysine [cytosol] + 29.8197 Histidine [cytosol] + 80.5717 Isoleucine [cytosol] + 142.422 Leucine [cytosol] + 59.6508 Phenylalanine [cytosol] + 15.0859 Tryptophan [cytosol] + 42.3346 Tyrosine [cytosol] + 131.213 Valine [cytosol]
   Genes: unknown gene

5. Nitrogen limiting biomass
   335.543 Starch, X+2 glucose units [chloroplast] + 5.37965 Maltose [cytosol] + 23.5392 Glucose [cytosol] + 0.62086 ATP [cytosol] + 0.65 Uridine triphosphate [cytosol] + 87.0151 Sucrose [cytosol] + 10.6691 Fructose [cytosol] + 2.82436 Trehalose [cytosol] + 363.883 Cellulose, 2 repeat units [cytosol] + 1.62992 Succinate [mitochondria] + 11.5874 Fumarate [mitochondria] + 10.8986 Malate [mitochondria] + 0.19059 Shikimate [chloroplast] + 826.957 Malonyl-acyl-carrier-protein [chloroplast] + 9.64682 Ornithine [chloroplast] + 84.1204 Glutamine [cytosol] + 154.489 Aspartate [cytosol] + 176.895 Glutamate [cytosol] + 110.85 Asparagine [cytosol] + 224.023 Serine [cytosol] + 47.3624 Cysteine [cytosol] + 0.58323 GABA, 4-Aminobutyrate [cytosol] + 204.616 Threonine [cytosol] + 415.158 Glycine [cytosol] + 51.8182 Methionine [cytosol] + 10.3653 Urea [mitochondria] + 164.003 Proline [cytosol] + 0.52628 Cytidine triphosphate [cytosol] + 0.42916 Guanosine triphosphate [cytosol] + 0.72193 2-Deoxyadenosine 5-triphosphate [cytosol] + 0.42798 2-Deoxycytidine 5-triphosphate [cytosol] + 0.39378 2-Deoxyguanosine 5-triphosphate [cytosol] + 0.73455 2-Deoxythymidine 5-triphosphate [cytosol] + 351.016 Alanine [cytosol] + 142.535 Arginine [cytosol] + 159.107 Lysine [cytosol] + 50.5994 Histidine [cytosol] + 136.842 Isoleucine [cytosol] + 241.743 Leucine [cytosol] + 101.656 Phenylalanine [cytosol] + 26.6481 Tryptophan [cytosol] + 71.7365 Tyrosine [cytosol] + 222.618 Valine [cytosol] -> 5581.92 H+, proton [chloroplast] + 826.957 Acyl-carrier protein [chloroplast]
   Genes: unknown gene

6. Nitrogen limiting biomass
   5581.92 H+, proton [chloroplast] + 826.957 Acyl-carrier protein [chloroplast] -> 335.543 Starch, X+2 glucose units [chloroplast] + 5.37965 Maltose [cytosol] + 23.5392 Glucose [cytosol] + 0.62086 ATP [cytosol] + 0.65 Uridine triphosphate [cytosol] + 87.0151 Sucrose [cytosol] + 10.6691 Fructose [cytosol] + 2.82436 Trehalose [cytosol] + 363.883 Cellulose, 2 repeat units [cytosol] + 1.62992 Succinate [mitochondria] + 11.5874 Fumarate [mitochondria] + 10.8986 Malate [mitochondria] + 0.19059 Shikimate [chloroplast] + 826.957 Malonyl-acyl-carrier-protein [chloroplast] + 9.64682 Ornithine [chloroplast] + 84.1204 Glutamine [cytosol] + 154.489 Aspartate [cytosol] + 176.895 Glutamate [cytosol] + 110.85 Asparagine [cytosol] + 224.023 Serine [cytosol] + 47.3624 Cysteine [cytosol] + 0.58323 GABA, 4-Aminobutyrate [cytosol] + 204.616 Threonine [cytosol] + 415.158 Glycine [cytosol] + 51.8182 Methionine [cytosol] + 10.3653 Urea [mitochondria] + 164.003 Proline [cytosol] + 0.52628 Cytidine triphosphate [cytosol] + 0.42916 Guanosine triphosphate [cytosol] + 0.72193 2-Deoxyadenosine 5-triphosphate [cytosol] + 0.42798 2-Deoxycytidine 5-triphosphate [cytosol] + 0.39378 2-Deoxyguanosine 5-triphosphate [cytosol] + 0.73455 2-Deoxythymidine 5-triphosphate [cytosol] + 351.016 Alanine [cytosol] + 142.535 Arginine [cytosol] + 159.107 Lysine [cytosol] + 50.5994 Histidine [cytosol] + 136.842 Isoleucine [cytosol] + 241.743 Leucine [cytosol] + 101.656 Phenylalanine [cytosol] + 26.6481 Tryptophan [cytosol] + 71.7365 Tyrosine [cytosol] + 222.618 Valine [cytosol]
   Genes: unknown gene

7. Light limiting biomass
   294.862 Starch, X+2 glucose units [chloroplast] + 2.60958 Maltose [cytosol] + 18.4787 Glucose [cytosol] + 0.58559 ATP [cytosol] + 0.61307 Uridine triphosphate [cytosol] + 30.6684 Sucrose [cytosol] + 12.0349 Fructose [cytosol] + 0.57736 Trehalose [cytosol] + 363.883 Cellulose, 2 repeat units [cytosol] + 0.98709 Succinate [mitochondria] + 67.2073 Fumarate [mitochondria] + 50.9964 Malate [mitochondria] + 0.37924 Shikimate [chloroplast] + 779.97 Malonyl-acyl-carrier-protein [chloroplast] + 1.58654 Ornithine [chloroplast] + 51.2643 Glutamine [cytosol] + 101.038 Aspartate [cytosol] + 116.394 Glutamate [cytosol] + 70.5431 Asparagine [cytosol] + 147.499 Serine [cytosol] + 31.1176 Cysteine [cytosol] + 0.09401 GABA, 4-Aminobutyrate [cytosol] + 136.683 Threonine [cytosol] + 273.483 Glycine [cytosol] + 33.615 Methionine [cytosol] + 2.84043 Urea [mitochondria] + 108.037 Proline [cytosol] + 0.49638 Cytidine triphosphate [cytosol] + 0.40478 Guanosine triphosphate [cytosol] + 0.68091 2-Deoxyadenosine 5-triphosphate [cytosol] + 0.40366 2-Deoxycytidine 5-triphosphate [cytosol] + 0.37141 2-Deoxyguanosine 5-triphosphate [cytosol] + 0.69281 2-Deoxythymidine 5-triphosphate [cytosol] + 230.671 Alanine [cytosol] + 74.6825 Arginine [cytosol] + 103.594 Lysine [cytosol] + 33.2443 Histidine [cytosol] + 89.8269 Isoleucine [cytosol] + 158.771 Leucine [cytosol] + 66.6617 Phenylalanine [cytosol] + 16.871 Tryptophan [cytosol] + 47.0292 Tyrosine [cytosol] + 146.269 Valine [cytosol] -> 3125.54 H+, proton [chloroplast] + 779.97 Acyl-carrier protein [chloroplast]
   Genes: unknown gene

8. Light limiting biomass
   3125.54 H+, proton [chloroplast] + 779.97 Acyl-carrier protein [chloroplast] -> 294.862 Starch, X+2 glucose units [chloroplast] + 2.60958 Maltose [cytosol] + 18.4787 Glucose [cytosol] + 0.58559 ATP [cytosol] + 0.61307 Uridine triphosphate [cytosol] + 30.6684 Sucrose [cytosol] + 12.0349 Fructose [cytosol] + 0.57736 Trehalose [cytosol] + 363.883 Cellulose, 2 repeat units [cytosol] + 0.98709 Succinate [mitochondria] + 67.2073 Fumarate [mitochondria] + 50.9964 Malate [mitochondria] + 0.37924 Shikimate [chloroplast] + 779.97 Malonyl-acyl-carrier-protein [chloroplast] + 1.58654 Ornithine [chloroplast] + 51.2643 Glutamine [cytosol] + 101.038 Aspartate [cytosol] + 116.394 Glutamate [cytosol] + 70.5431 Asparagine [cytosol] + 147.499 Serine [cytosol] + 31.1176 Cysteine [cytosol] + 0.09401 GABA, 4-Aminobutyrate [cytosol] + 136.683 Threonine [cytosol] + 273.483 Glycine [cytosol] + 33.615 Methionine [cytosol] + 2.84043 Urea [mitochondria] + 108.037 Proline [cytosol] + 0.49638 Cytidine triphosphate [cytosol] + 0.40478 Guanosine triphosphate [cytosol] + 0.68091 2-Deoxyadenosine 5-triphosphate [cytosol] + 0.40366 2-Deoxycytidine 5-triphosphate [cytosol] + 0.37141 2-Deoxyguanosine 5-triphosphate [cytosol] + 0.69281 2-Deoxythymidine 5-triphosphate [cytosol] + 230.671 Alanine [cytosol] + 74.6825 Arginine [cytosol] + 103.594 Lysine [cytosol] + 33.2443 Histidine [cytosol] + 89.8269 Isoleucine [cytosol] + 158.771 Leucine [cytosol] + 66.6617 Phenylalanine [cytosol] + 16.871 Tryptophan [cytosol] + 47.0292 Tyrosine [cytosol] + 146.269 Valine [cytosol]
   Genes: unknown gene